A KEGG organism pathway
Organism: Streptomyces sp. CLI2509 (Prokaryotes > Bacteria > Actinomycetota > Streptomyces)
Derived from the reference map by orthology, which does not show that the pathway is active here.
Only part of this genome's gene assignments is listed here.

Reactions
* D-Alanine => D-Alanyl-D-alanine. ATP + 2 D-Alanine <=> ADP + Orthophosphate + D-Alanyl-D-alanine (R01150, EC 6.3.2.4). Catalysed by D-alanine-D-alanine ligase: CAC01_07745.

This pathway is D-Amino acid metabolism - Streptomyces sp. CLI2509.
KEGG pathway stcl00470
Class: Metabolism > Metabolism of other amino acids
